One subsystem of AGORA2 Klebsiella pneumoniae 500 1420, a genome-scale metabolic model of Klebsiella pneumoniae 500 1420, version 2.01: 13 reactions and 28 genes.
Reactions are grouped by the subsystem they have in other AGORA2 strains.

1. Alanyl Aminopeptidase (Cys-Gly), EC 3.4.11.1, 3.4.11.2, 3.4.11.23, 3.4.13.-, 3.4.13.18
   L-cysteinylglycine + H2O => L-cysteine + Glycine  (cytoplasm)
   Genes: WP_002904806.1 or J052_RS13015 or J052_RS21765 or J052_RS23770 or J052_RS16975 or J052_RS21420 or J052_RS17750 or WP_002913953.1 or J052_RS06660 or J052_RS17750

2. Gamma-Glutamylcysteine Synthetase, EC 6.3.2.2
   ATP + L-cysteine + L-glutamate => ADP + gamma-L-Glutamyl-L-cysteine + H+ + phosphate  (cytoplasm)
   Genes: WP_002914353.1 or J052_RS05905

3. Glutathione Synthetase, EC 6.3.2.3
   ATP + gamma-L-Glutamyl-L-cysteine + Glycine => ADP + Reduced glutathione + H+ + phosphate  (cytoplasm)
   Genes: J052_RS04075

4. Glutathione: 15-HPETE oxidoreductase
   15(S)-HPETE(1-) + 2 Reduced glutathione <=> Oxidized glutathione + H2O + (15S)-15-Hydroxy-5,8,11-cis-13-trans-eicosatetraenoate  (cytoplasm)
   Genes: WP_002909084.1 or WP_002901230.1 or J052_RS10425

5. glutathione disulfide reductase, EC 1.8.1.7
   2 Reduced glutathione + NADP+ <=> Oxidized glutathione + H+ + NADPH  (cytoplasm)
   Genes: J052_RS01280

6. Glutathione Peroxidase, EC 1.11.1.9
   2 Reduced glutathione + Hydrogen peroxide => Oxidized glutathione + 2 H2O  (cytoplasm)
   Genes: J052_RS10425 or WP_002901230.1 or WP_002909084.1 or J052_RS10425 or WP_002909084.1 or WP_002901230.1

7. Glutathione:poly(4-glutamyl-cysteinyl)glycine 4-glutamylcysteinyltransferase
   (gamma-Glutamylcysteine)n-glycine + Reduced glutathione <=> [Glu(-Cys)]n+1-Gly + Glycine  (cytoplasm)
   Genes: WP_004151873.1 or WP_004151413.1

8. (5-L-Glutamyl)-L-Amino-Acid 5-Glutamyltransferase (Cyclizing), EC 2.3.2.4
   gamma-L-Glutamyl-L-cysteine => 5-oxoprolinate + L-cysteine  (cytoplasm)
   Genes: WP_002886724.1 or WP_002910650.1

9. 5-Oxoproline Amidohydrolase (ATP-Hydrolysing) (Ir), EC 3.5.2.9
   5-oxoprolinate + ATP + 2 H2O => ADP + L-glutamate + H+ + phosphate  (cytoplasm)
   Genes: WP_002916572.1 or WP_004151024.1 or J052_RS04115

10. (5-Glutamyl)-peptide:amino-acid 5-glutamyltransferase, EC 2.3.2.2
   L-3-Cyanoalanine + L-glutamate + H+ <=> gamma-Glutamyl-beta-cyanoalanine + H2O  (cytoplasm)
   Genes: J052_RS12505 or J052_RS01575

11. (5-Glutamyl)-peptide:amino-acid 5-glutamyltransferase, EC 2.3.2.2
   L-3-Cyanoalanine + L-glutamate + 2 H+ => gamma-Glutamyl-3-aminopropiononitrile + CO2 + H2O  (cytoplasm)
   Genes: J052_RS01575 or J052_RS12505

12. Gamma-glutamyltransferase, EC 2.3.2.2
   L-cysteinylglycine + L-glutamate => Reduced glutathione + H2O  (cytoplasm)
   Genes: J052_RS12505 or J052_RS01575

13. trypanothione:hydroperoxide oxidoreductase
   N1,N8-Bis(glutathionyl)spermidine + Hydroperoxide <=> H2O + ROH + Trypanothione disulfide  (cytoplasm)
   Genes: WP_002890386.1 or WP_002913805.1 or WP_002906030.1

Genes: J052_RS12505, J052_RS01575, WP_002904806.1, J052_RS13015, J052_RS21765, J052_RS23770, J052_RS16975, J052_RS21420, J052_RS17750, WP_002913953.1, J052_RS06660, WP_002914353.1, J052_RS05905, WP_002909084.1, WP_002901230.1, J052_RS10425, J052_RS01280, J052_RS04075, WP_002916572.1, WP_004151024.1, J052_RS04115, WP_004151873.1, WP_004151413.1, WP_002890386.1, WP_002913805.1, WP_002906030.1, WP_002886724.1, WP_002910650.1

Subsystem: Glutathione metabolism